Lactobacillus nodensis DSM 19682 = JCM 14932 = NBRC 107160 (Tjmoutinho/Lactobacillus): Folate biosynthesis
Organism: Companilactobacillus nodensis DSM 19682 = JCM 14932 = NBRC 107160
9 reactions and 6 genes.
The model file names no subsystems; reactions are grouped by the subsystem or pathway that their identifiers have in BiGG, VMH, KEGG or MetaCyc, so a group may be only a fragment of its pathway.

1. 2-amino-4-hydroxy-6-hydroxymethyl-7,8-dihydropteridine-diphosphate:4-aminobenzoate 2-amino-4-hydroxydihydropteridine-6-methenyltransferase, EC 2.5.1.15
   ABEE + 2-Amino-4-hydroxy-6-hydroxymethyl-7-8-dihydropteridinediphosphate => PPi + H+ + Dihydropteroate  (cytosol)
   Genes: 1423775_._5_._peg_._696 or 1423775_._5_._peg_._87

2. 2-amino-4-hydroxy-6-hydroxymethyl-7,8-dihydropteridine:4-aminobenzoate 2-amino-4-hydroxydihydropteridine-6-methenyltransferase, EC 2.5.1.15
   ABEE + 6-hydroxymethyl dihydropterin <=> H2O + Dihydropteroate  (cytosol)
   Genes: 1423775_._5_._peg_._696 or 1423775_._5_._peg_._87

3. 7,8-dihydropteroate:L-glutamate ligase (ADP-forming), EC 6.3.2.12, 6.3.2.17
   ATP + L-Glutamate + Dihydropteroate => ADP + Phosphate + H+ + Dihydrofolate  (cytosol)
   Genes: (1423775_._5_._peg_._1374 or 1423775_._5_._peg_._604) and (1423775_._5_._peg_._1374 or 1423775_._5_._peg_._604)

4. chorismate:L-glutamine aminotransferase, EC 2.6.1.85
   L-Glutamine + Chorismate <=> L-Glutamate + ADC  (cytosol)
   Genes: 1423775_._5_._peg_._18

5. Tetrahydrofolate:L-glutamate gamma-ligase (ADP-forming), EC 6.3.2.17
   ATP + L-Glutamate + Tetrahydrofolate => ADP + Phosphate + H+ + THF-L-glutamate  (cytosol)
   Genes: (1423775_._5_._peg_._1374 or 1423775_._5_._peg_._604) and (1423775_._5_._peg_._1374 or 1423775_._5_._peg_._604)

6. GTP 8,9-hydrolase, EC 3.5.4.16
   H2O + GTP => Formamidopyrimidine nucleoside triphosphate  (cytosol)
   Genes: 1423775_._5_._peg_._2506

7. formamidopyrimidine nucleoside triphosphate amidohydrolase, EC 3.5.4.16
   H2O + Formamidopyrimidine nucleoside triphosphate <=> Formate + H+ + 2,5-Diaminopyrimidine nucleoside triphosphate  (cytosol)
   Genes: 1423775_._5_._peg_._2506

8. 2,5-Diaminopyrimidine nucleoside triphosphate mutase, EC 3.5.4.16
   2,5-Diaminopyrimidine nucleoside triphosphate <=> 2,5-Diamino-6-(5'-triphosphoryl-3',4'-trihydroxy-2'-oxopentyl)- amino-4-oxopyrimidine  (cytosol)
   Genes: 1423775_._5_._peg_._2506

9. 2-Amino-4-hydroxy-6-(erythro-1,2,3-trihydroxypropyl) dihydropteridine triphosphate hydrolase, EC 3.5.4.16
   2,5-Diamino-6-(5'-triphosphoryl-3',4'-trihydroxy-2'-oxopentyl)- amino-4-oxopyrimidine => H2O + 7,8-Dihydroneopterin 3'-triphosphate  (cytosol)
   Genes: 1423775_._5_._peg_._2506

Genes: 1423775_._5_._peg_._696, 1423775_._5_._peg_._87, 1423775_._5_._peg_._2506, 1423775_._5_._peg_._18, 1423775_._5_._peg_._1374, 1423775_._5_._peg_._604